# Fatty acid metabolism - Streptococcus pyogenes MGAS1882 (serotype M59)
KEGG pathway stx01212
Organism: Streptococcus pyogenes MGAS1882 (serotype M59) (Prokaryotes > Bacteria > Bacilli > Streptococcus)
The steps and any description are KEGG's general ones. This genome's genes are matched to them by orthology.
Only part of this genome's gene assignments is listed here.
Class: Pathway map

Fatty acid biosynthesis, elongation (module M00083, complete in this genome)
1. Acetyl-[acyl-carrier protein] + Malonyl-[acyl-carrier protein] => Acetoacetyl-[acp]. Acetyl-[acyl-carrier protein] + Malonyl-[acyl-carrier protein] <=> Acetoacetyl-[acp] + CO2 + Acyl-carrier protein (R04355, EC 2.3.1.179). Catalysed by 3-oxoacyl-[acyl-carrier-protein] synthase II: fabF (MGAS1882_1396).
2. Acetoacetyl-[acp] => (3R)-3-Hydroxybutanoyl-[acyl-carrier protein]. Reaction R04533.
3. (3R)-3-Hydroxybutanoyl-[acyl-carrier protein] => But-2-enoyl-[acyl-carrier protein]. (3R)-3-Hydroxybutanoyl-[acyl-carrier protein] <=> But-2-enoyl-[acyl-carrier protein] + H2O (R04428, EC 4.2.1.59). Catalysed by 3-hydroxyacyl-[acyl-carrier-protein] dehydratase: fabZ (MGAS1882_1394).
4. But-2-enoyl-[acyl-carrier protein] => Butyryl-[acp]. Butyryl-[acp] + NAD+ <=> But-2-enoyl-[acyl-carrier protein] + NADH + H+ (R04429, EC 1.3.1.9). Catalysed by enoyl-[acyl-carrier protein] reductase II: fabK (MGAS1882_1399).
5. Butyryl-[acp] + Malonyl-[acyl-carrier protein] => 3-Oxohexanoyl-[acp]. Butyryl-[acp] + Malonyl-[acyl-carrier protein] <=> 3-Oxohexanoyl-[acp] + CO2 + Acyl-carrier protein (R04952, EC 2.3.1.179). Catalysed by 3-oxoacyl-[acyl-carrier-protein] synthase II: fabF.
6. 3-Oxohexanoyl-[acp] => (3R)-3-Hydroxyhexanoyl-[acyl-carrier protein]. Reaction R04953.
7. (3R)-3-Hydroxyhexanoyl-[acyl-carrier protein] => trans-Hex-2-enoyl-[acp]. (3R)-3-Hydroxyhexanoyl-[acyl-carrier protein] <=> trans-Hex-2-enoyl-[acp] + H2O (R04954, EC 4.2.1.59). Catalysed by 3-hydroxyacyl-[acyl-carrier-protein] dehydratase: fabZ.
8. trans-Hex-2-enoyl-[acp] => Hexanoyl-[acp]. Hexanoyl-[acp] + NAD+ <=> trans-Hex-2-enoyl-[acp] + NADH + H+ (R04955, EC 1.3.1.9). Catalysed by enoyl-[acyl-carrier protein] reductase II: fabK.
9. Hexanoyl-[acp] + Malonyl-[acyl-carrier protein] => 3-Oxooctanoyl-[acp]. Hexanoyl-[acp] + Malonyl-[acyl-carrier protein] <=> 3-Oxooctanoyl-[acp] + CO2 + Acyl-carrier protein (R04957, EC 2.3.1.179). Catalysed by 3-oxoacyl-[acyl-carrier-protein] synthase II: fabF.
10. 3-Oxooctanoyl-[acp] => (3R)-3-Hydroxyoctanoyl-[acyl-carrier protein]. Reaction R04536.
11. (3R)-3-Hydroxyoctanoyl-[acyl-carrier protein] => trans-Oct-2-enoyl-[acp]. (3R)-3-Hydroxyoctanoyl-[acyl-carrier protein] <=> trans-Oct-2-enoyl-[acp] + H2O (R04537, EC 4.2.1.59). Catalysed by 3-hydroxyacyl-[acyl-carrier-protein] dehydratase: fabZ.
12. trans-Oct-2-enoyl-[acp] => Octanoyl-[acp]. Octanoyl-[acp] + NAD+ <=> trans-Oct-2-enoyl-[acp] + NADH + H+ (R04958, EC 1.3.1.9). Catalysed by enoyl-[acyl-carrier protein] reductase II: fabK.
13. Octanoyl-[acp] + Malonyl-[acyl-carrier protein] => 3-Oxodecanoyl-[acp]. Octanoyl-[acp] + Malonyl-[acyl-carrier protein] <=> 3-Oxodecanoyl-[acp] + CO2 + Acyl-carrier protein (R04960, EC 2.3.1.179). Catalysed by 3-oxoacyl-[acyl-carrier-protein] synthase II: fabF.
14. 3-Oxodecanoyl-[acp] => (3R)-3-Hydroxydecanoyl-[acyl-carrier protein]. Reaction R04534.
15. (3R)-3-Hydroxydecanoyl-[acyl-carrier protein] => trans-Dec-2-enoyl-[acp]. (3R)-3-Hydroxydecanoyl-[acyl-carrier protein] <=> trans-Dec-2-enoyl-[acp] + H2O (R04535, EC 4.2.1.59). Catalysed by 3-hydroxyacyl-[acyl-carrier-protein] dehydratase: fabZ.
16. trans-Dec-2-enoyl-[acp] => Decanoyl-[acp]. Decanoyl-[acp] + NAD+ <=> trans-Dec-2-enoyl-[acp] + NADH + H+ (R04961, EC 1.3.1.9). Catalysed by enoyl-[acyl-carrier protein] reductase II: fabK.
17. Decanoyl-[acp] + Malonyl-[acyl-carrier protein] => 3-Oxododecanoyl-[acp]. Decanoyl-[acp] + Malonyl-[acyl-carrier protein] <=> 3-Oxododecanoyl-[acp] + CO2 + Acyl-carrier protein (R04963, EC 2.3.1.179). Catalysed by 3-oxoacyl-[acyl-carrier-protein] synthase II: fabF.
18. 3-Oxododecanoyl-[acp] => (3R)-3-Hydroxydodecanoyl-[acyl-carrier protein]. Reaction R04964.
19. (3R)-3-Hydroxydodecanoyl-[acyl-carrier protein] => trans-Dodec-2-enoyl-[acp]. (3R)-3-Hydroxydodecanoyl-[acyl-carrier protein] <=> trans-Dodec-2-enoyl-[acp] + H2O (R04965, EC 4.2.1.59). Catalysed by 3-hydroxyacyl-[acyl-carrier-protein] dehydratase: fabZ.
20. trans-Dodec-2-enoyl-[acp] => Dodecanoyl-[acyl-carrier protein]. Dodecanoyl-[acyl-carrier protein] + NAD+ <=> trans-Dodec-2-enoyl-[acp] + NADH + H+ (R04724, EC 1.3.1.9). Catalysed by enoyl-[acyl-carrier protein] reductase II: fabK.
21. Dodecanoyl-[acyl-carrier protein] + Malonyl-[acyl-carrier protein] => 3-Oxotetradecanoyl-[acp]. Dodecanoyl-[acyl-carrier protein] + Malonyl-[acyl-carrier protein] <=> 3-Oxotetradecanoyl-[acp] + CO2 + Acyl-carrier protein (R04726, EC 2.3.1.179). Catalysed by 3-oxoacyl-[acyl-carrier-protein] synthase II: fabF.
22. 3-Oxotetradecanoyl-[acp] => (3R)-3-Hydroxytetradecanoyl-[acyl-carrier protein]. Reaction R04566.
23. (3R)-3-Hydroxytetradecanoyl-[acyl-carrier protein] => trans-Tetradec-2-enoyl-[acp]. (3R)-3-Hydroxytetradecanoyl-[acyl-carrier protein] <=> trans-Tetradec-2-enoyl-[acp] + H2O (R04568, EC 4.2.1.59). Catalysed by 3-hydroxyacyl-[acyl-carrier-protein] dehydratase: fabZ.
24. trans-Tetradec-2-enoyl-[acp] => Tetradecanoyl-[acp]. Tetradecanoyl-[acp] + NAD+ <=> trans-Tetradec-2-enoyl-[acp] + NADH + H+ (R04966, EC 1.3.1.9). Catalysed by enoyl-[acyl-carrier protein] reductase II: fabK.
25. Tetradecanoyl-[acp] + Malonyl-[acyl-carrier protein] => 3-Oxohexadecanoyl-[acp]. Tetradecanoyl-[acp] + Malonyl-[acyl-carrier protein] <=> 3-Oxohexadecanoyl-[acp] + CO2 + Acyl-carrier protein (R04968, EC 2.3.1.179). Catalysed by 3-oxoacyl-[acyl-carrier-protein] synthase II: fabF.
26. 3-Oxohexadecanoyl-[acp] => (3R)-3-Hydroxypalmitoyl-[acyl-carrier protein]. Reaction R04543.
27. (3R)-3-Hydroxypalmitoyl-[acyl-carrier protein] => trans-Hexadec-2-enoyl-[acp]. (3R)-3-Hydroxypalmitoyl-[acyl-carrier protein] <=> trans-Hexadec-2-enoyl-[acp] + H2O (R04544, EC 4.2.1.59). Catalysed by 3-hydroxyacyl-[acyl-carrier-protein] dehydratase: fabZ.
28. trans-Hexadec-2-enoyl-[acp] => Hexadecanoyl-[acp]. Hexadecanoyl-[acp] + NAD+ <=> trans-Hexadec-2-enoyl-[acp] + NADH + H+ (R04969, EC 1.3.1.9). Catalysed by enoyl-[acyl-carrier protein] reductase II: fabK.

Fatty acid biosynthesis, initiation (module M00082, complete in this genome)
1. Acetyl-CoA => Malonyl-CoA. ATP + Acetyl-CoA + HCO3- <=> ADP + Orthophosphate + Malonyl-CoA (R00742, EC 6.4.1.2). Catalysed by acetyl-CoA carboxylase, biotin carboxylase subunit: accC (MGAS1882_1393); acetyl-CoA carboxylase carboxyl transferase subunit alpha: accA (MGAS1882_1391); acetyl-CoA carboxylase carboxyl transferase subunit beta: accD (MGAS1882_1392); acetyl-CoA carboxylase biotin carboxyl carrier protein: accB (MGAS1882_1395).
2. Malonyl-CoA => Malonyl-[acyl-carrier protein]. Malonyl-CoA + Acyl-carrier protein <=> CoA + Malonyl-[acyl-carrier protein] (R01626, EC 2.3.1.39). Catalysed by [acyl-carrier-protein] S-malonyltransferase: fabD (MGAS1882_1398).
3. From the substrate of step 1: Acetyl-CoA => Acetyl-[acyl-carrier protein]. Reaction R01624.
4. Acetyl-[acyl-carrier protein] + Malonyl-[acyl-carrier protein] => Acetoacetyl-[acp]. Reaction R04355 (fabF), as in step 1 of module M00083.
Alternative to steps 3-4: Acetyl-CoA + Malonyl-[acyl-carrier protein] => Acetoacetyl-[acp]. Acetyl-CoA + Malonyl-[acyl-carrier protein] <=> Acetoacetyl-[acp] + CoA + CO2 (R10707, EC 2.3.1.180). Catalysed by 3-oxoacyl-[acyl-carrier-protein] synthase III: fabH (MGAS1882_1401).

Further reactions
Hexadecanoyl-[acp] => 3-Oxostearoyl-[acp]. Hexadecanoyl-[acp] + Malonyl-[acyl-carrier protein] <=> 3-Oxostearoyl-[acp] + Acyl-carrier protein + CO2 (R07762, EC 2.3.1.179). Catalysed by 3-oxoacyl-[acyl-carrier-protein] synthase II: fabF.
(3R)-3-Hydroxyoctadecanoyl-[acyl-carrier protein] => (2E)-Octadecenoyl-[acp]. (3R)-3-Hydroxyoctadecanoyl-[acyl-carrier protein] <=> (2E)-Octadecenoyl-[acp] + H2O (R07764, EC 2.3.1.-, 4.2.1.-). Catalysed by 3-hydroxyacyl-[acyl-carrier-protein] dehydratase: fabZ.
(2E)-Octadecenoyl-[acp] => Octadecanoyl-[acyl-carrier protein]. (2E)-Octadecenoyl-[acp] + NADH + H+ <=> Octadecanoyl-[acyl-carrier protein] + NAD+ (R07765, EC 1.3.1.9). Catalysed by enoyl-[acyl-carrier protein] reductase II: fabK.

Modules complete in this genome
Fatty acid biosynthesis, initiation (M00082)
Fatty acid biosynthesis, elongation (M00083)
